Organism: Bos taurus
Category: Metabolite Pathway / Metabolic
Propagated by homology from SMP0032198

Description:
A triglyceride (TG, triacylglycerol, TAG, or triacylglyceride) is an ester derived from glycerol and three fatty acids. Triglycerides are the main constituents of body fat in humans and other animals, as well as vegetable fat. They are also present in the blood to enable the bidirectional transference of adipose fat and blood glucose from the liver, and are a major component of human skin oils. (Wikipedia) De novo biosynthesis of triglycerides is also known as the phosphatidic acid pathway, and it is mainly associated with the liver and adipose tissue. All membrane-localized enzymes are coloured dark green in the image. First, dihydroxyacetone phosphate (or glycerone phosphate) from glycolysis is used by the cytosolic enzyme glycerol-3-phosphate dehydrogenase [NAD(+)] to synthesize sn-glycerol 3-phosphate. Second, the mitochondrial outer membrane enzyme glycerol-3-phosphate acyltransferase esterifies an acyl-group to the sn-1 position of sn-glycerol 3-phosphate to form 1-acyl-sn-glycerol 3-phosphate (lysophosphatidic acid or LPA). The next three steps are localized to the endoplasmic reticulum membrane. The enzyme 1-acyl-sn-glycerol-3-phosphate acyltransferase converts LPA into phosphatidic acid (1,2-diacyl-sn-glycerol 3-phosphate) by esterifying an acyl-group to the sn-2 position of the glycerol backbone. Next, magnesium-dependent phosphatidate phosphatase catalyzes the conversion of phosphatidic acid into diacylglycerol. Last, the enzyme diacylglycerol O-acyltransferase synthesizes triacylglycerol from diacylglycerol and a fatty acyl-CoA.

Reactions among these elements:
1. Dihydroxyacetone phosphate + NADH => Glycerol 3-phosphate + NAD; catalysed by Glycerol-3-phosphate dehydrogenase [NAD(+)], cytoplasmic (GPD1)
2. Decanoyl-CoA + Glycerol 3-phosphate => Coenzyme A + LysoPA(10:0/0:0); catalysed by Glycerol-3-phosphate acyltransferase (GNPAT), glycerol-3-phosphate acyltransferase
3. LysoPA(10:0/0:0) + Isohexadecanoyl-CoA => Coenzyme A + PA(10:0/i-16:0); catalysed by 1-Acyl-sn-glycerol-3-phosphate acyltransferase (AGPAT1)
4. PA(10:0/i-16:0) + Water => DG(10:0/i-16:0/0:0) + Phosphate; catalysed by Phosphatidate phosphatase
5. DG(10:0/i-16:0/0:0) + Isopentadecanoyl-CoA => TG(10:0/i-16:0/i-15:0) + Coenzyme A; catalysed by Diacylglycerol O-acyltransferase

Proteins:
Glycerol-3-phosphate dehydrogenase [NAD(+)], cytoplasmic (GPD1, Q5EA88)

Metabolites:
Coenzyme A; Decanoyl-CoA; DG(10:0/i-16:0/0:0); Dihydroxyacetone phosphate; Glycerol 3-phosphate; Hydrogen Ion; Isohexadecanoyl-CoA; Isopentadecanoyl-CoA; LysoPA(10:0/0:0); NAD; NADH; PA(10:0/i-16:0); Phosphate; TG(10:0/i-16:0/i-15:0); Water

References:
PMID 16305752, PMID 16276094, PMID 11860120, PMID 19393038, PMID 11827942, PMID 12077321

Pathway: De Novo Triacylglycerol Biosynthesis TG(10:0/i-16:0/i-15:0) (SMP0158916)